One subsystem of AGORA2 Enterococcus faecalis B1851, a genome-scale metabolic model of Enterococcus faecalis B1851, version 2.01: 4 reactions and 5 genes.

- Dimethylallyl diphosphate + Isopentenyl diphosphate → Geranyl diphosphate + Diphosphate in the cytosol. Dimethylallyltranstransferase (EC 2.5.1.1), encoded by unknown genes and SO5_RS09360 and unknown gene. Rhea 22411; KEGG R01658; MetaNetX MNXR97512.
- Geranyl diphosphate + Isopentenyl diphosphate → Farnesyl diphosphate + Diphosphate in the cytosol. Geranyltranstransferase (EC 2.5.1.10), encoded by SO5_RS09360 and unknown genes. Rhea 19364; KEGG R02003; MetaNetX MNXR99634.
- Farnesyl diphosphate + Isopentenyl diphosphate → 2-trans,6-trans,10-trans-geranylgeranyl diphosphate(3-) + Diphosphate in the cytosol. Farnesyltranstransferase (EC 2.5.1.29), encoded by (SO5_RS20295 or SO5_RS14590) or SO5_RS20290. MetaNetX MNXR55435.
- Farnesyl diphosphate + Isopentenyl diphosphate → Diphosphate + trans,trans,cis-Geranylgeranyl diphosphate in the cytosol. Farnesyltranstransferase (Trans, Trans, Cis-Geranylgeranyl Diphosphate-Generating) (EC 2.5.1.-), encoded by SO5_RS16455. MetaNetX MNXR99666.

Subsystem: Cholesterol metabolism